Salmonella_typhimurium_LT2_SEED_model (yw595/SEED): Lysine Biosynthesis DAP Pathway
Organism: Salmonella enterica subsp. enterica serovar Typhimurium str. LT2
7 reactions and 8 genes.

1. L-Aspartate-4-semialdehyde hydro-lyase (adding pyruvate and, EC 4.2.1.52
   Pyruvate + L-Aspartate4-semialdehyde → 2 H2O + H+ + Dihydrodipicolinate  (cytosol)
   Genes: peg.2405

2. 2,3,4,5-Tetrahydrodipicolinate:NADP+ oxidoreductase, EC 1.3.1.26
   NADP + tetrahydrodipicolinate ⇌ NADPH + H+ + Dihydrodipicolinate  (cytosol)
   Genes: peg.65

3. N-Succinyl-LL-2,6-diaminoheptanedioate amidohydrolase, EC 3.5.1.18
   H2O + N-Succinyl-L-2,6-diaminopimelate ⇌ Succinate + LL-2,6-Diaminopimelate  (cytosol)
   Genes: peg.2399

4. LL-2,6-Diaminoheptanedioate 2-epimerase, EC 5.1.1.7
   LL-2,6-Diaminopimelate ⇌ meso-2,6-Diaminopimelate  (cytosol)
   Genes: peg.3806

5. meso-2,6-Diaminoheptanedioate carboxy-lyase, EC 4.1.1.20
   H+ + meso-2,6-Diaminopimelate → CO2 + L-Lysine  (cytosol)
   Genes: (peg.2283) or (peg.2907)

6. Succinyl-CoA:2,3,4,5-tetrahydropyridine-2,6-dicarboxylate, EC 2.3.1.117
   H2O + Succinyl-CoA + tetrahydrodipicolinate ⇌ CoA + N-Succinyl-L-2-amino-6-oxopimelate  (cytosol)
   Genes: peg.211

7. N-Succinyl-L-2,6-diaminoheptanedioate:2-ocoglytarate, EC 2.6.1.17
   2-Oxoglutarate + N-Succinyl-L-2,6-diaminopimelate ⇌ L-Glutamate + N-Succinyl-L-2-amino-6-oxopimelate  (cytosol)
   Genes: peg.3348